A KEGG organism pathway
Organism: Burkholderia thailandensis 2002721723 (Prokaryotes > Bacteria > Betaproteobacteria > Burkholderia)
Derived from the reference map by orthology, which does not show that the pathway is active here.

[Interactions and regulation (reference wiring, genes placed by orthology)]
* iscS activates BTQ_3903 [TST].
* iscS activates BTQ_1384 [tusA].
* moaD/BTQ_4998 [moaD]/BTQ_3599 [moaD] binds BTQ_435 [moeB]/BTQ_3590 [moeZR].
* moaD/BTQ_4998 [moaD]/BTQ_3599 [moaD] activates BTQ_1716 [MOCS2B].
* iscS activates BTQ_435 [moeB]/BTQ_3590 [moeZR].

[Genes]
* iscS (BTQ_2039): cysteine desulfurase IscS [K04487; EC 2.8.1.7]
* BTQ_3903: rhodanese-like domain protein [K01011; EC 2.8.1.1, 2.8.1.2]
* BTQ_1384: sirA-like family protein [K04085; EC 2.8.1.-]
* trmU (BTQ_2675): tRNA (5-methylaminomethyl-2-thiouridylate)-methyltransferase [K00566; EC 2.8.1.13]
* BTQ_1716: moaE family protein [K03635; EC 2.8.1.12]
* moaA (BTQ_2215): molybdenum cofactor biosynthesis protein A [K03639; EC 4.1.99.22]
* BTQ_4998: thiS family protein [K03636]
* moaD (BTQ_1717): molybdopterin converting factor, subunit 1 [K03636]
* BTQ_3599: thiS family protein [K03636]
* BTQ_435: thiF family protein [K21029; EC 2.7.7.80]
* BTQ_3590: thiF family protein [K21147; EC 2.7.7.80, 2.7.7.-, 2.8.1.11, 2.8.1.-]
* moaC (BTQ_671): molybdenum cofactor biosynthesis protein C [K03637; EC 4.6.1.17]
* BTQ_2248: molybdenum cofactor synthesis domain protein [K03831; EC 2.7.7.75]
* thiS (BTQ_2942): thiamine biosynthesis protein ThiS [K03154]

Name of this pathway: Sulfur relay system - Burkholderia thailandensis 2002721723
KEGG pathway btq04122
Class: Genetic Information Processing > Folding, sorting and degradation
